Cholesterol metabolism in an organism or community that the file does not name
Subsystem of Leaf220 (apachecolab/GEM-Generation-Pipeline), a genome-scale metabolic model of an organism or community that the file does not name. It holds 5 reactions and 4 genes.

- Dimethylallyl diphosphate + Isopentenyl diphosphate → Geranyl diphosphate + Diphosphate in the cytosol. Dimethylallyltranstransferase (EC 2.5.1.1), encoded by WP_055837725.1 or WP_201781870.1. Rhea 22408, 22409; KEGG R01658; MetaNetX MNXR97512.
- Geranyl diphosphate + Isopentenyl diphosphate → Farnesyl diphosphate + Diphosphate in the cytosol. Geranyltranstransferase (EC 2.5.1.10), encoded by WP_055837725.1 or WP_201781870.1. Rhea 19361, 19362; KEGG R02003; MetaNetX MNXR191085.
- Farnesyl diphosphate + Isopentenyl diphosphate → Geranylgeranyl diphosphate + Diphosphate in the cytosol. Farnesyltranstransferase (EC 2.5.1.29), encoded by WP_201781870.1. Rhea 17653, 17654; KEGG R02061; MetaNetX MNXR153608.
- Farnesyl diphosphate + 5 Isopentenyl diphosphate → All-trans-Octaprenyl diphosphate + 5 Diphosphate in the cytosol. Octaprenyl pyrophosphate synthase (EC 2.5.1.90), encoded by WP_055840480.1. Rhea 27798, 27799; KEGG R09248; MetaNetX MNXR188567.
- Acetoacetyl-CoA + CoA → 2 Acetyl-CoA in the cytosol. 3-ketoacyl-CoA thiolase (EC 2.3.1.9), encoded by WP_055843308.1. Rhea 21036, 21037; KEGG R00238; MetaNetX MNXR190494.